Transport [c, er] in Saccharomyces cerevisiae S288C
Subsystem of The Consensus Genome-Scale Metabolic Model of Yeast (hongzhonglu/digital_cell_course), a genome-scale metabolic model of Saccharomyces cerevisiae S288C. It holds 27 reactions and 3 genes.

reaction | equation | compartment | EC | gene rule | PMID
r_1562: 1D-myo-inositol 1-phosphate transport | 1D-myo-inositol 1-phosphate [endoplasmic reticulum] <-> 1D-myo-inositol 1-phosphate [cytoplasm] | several | - | - | -
r_1645: ADP transport | ADP [cytoplasm] <-> ADP [endoplasmic reticulum] | several | - | - | -
r_1661: ATP transport | ATP [cytoplasm] <-> ATP [endoplasmic reticulum] | several | - | - | -
r_1691: CO2 transport | CO2 [cytoplasm] <-> CO2 [endoplasmic reticulum] | several | - | - | -
r_1698: coenzyme A transport | CoA [cytoplasm] <-> CoA [endoplasmic reticulum] | several | - | - | -
r_1748: dolichol phosphate transport | dolichyl phosphate [cytoplasm] <-> dolichyl phosphate [endoplasmic reticulum] | several | - | - | -
r_1754: ergosta-5,6,22,24,(28)-tetraen-3beta-ol transport | ergosta-5,7,22,24(28)-tetraen-3beta-ol [cytoplasm] <-> ergosta-5,7,22,24(28)-tetraen-3beta-ol [endoplasmic reticulum] | several | - | - | -
r_1758: ergosterol transport | ergosterol [endoplasmic reticulum] <-> ergosterol [cytoplasm] | several | - | - | -
r_1825: H+ diffusion | H+ [cytoplasm] <-> H+ [endoplasmic reticulum] | several | - | - | -
r_1833: hexacosanoyl-CoA transport | hexacosanoyl-CoA [cytoplasm] <-> hexacosanoyl-CoA [endoplasmic reticulum] | several | - | - | -
r_1932: mannan transport | mannan [cytoplasm] <-> mannan [endoplasmic reticulum] | several | - | - | -
r_1963: NADP(+) transport | NADP(+) [cytoplasm] <-> NADP(+) [endoplasmic reticulum] | several | - | - | -
r_1964: NADPH transport | NADPH [cytoplasm] <-> NADPH [endoplasmic reticulum] | several | - | - | -
r_1977: O2 transport | oxygen [cytoplasm] <-> oxygen [endoplasmic reticulum] | several | - | - | -
r_1995: palmitoyl-CoA transport | palmitoyl-CoA [cytoplasm] <-> palmitoyl-CoA [endoplasmic reticulum] | several | - | - | -
r_2053: squalene transport | squalene [cytoplasm] <-> squalene [endoplasmic reticulum] | several | - | - | -
r_2054: squalene-2,3-epoxide transport | (S)-2,3-epoxysqualene [endoplasmic reticulum] <-> (S)-2,3-epoxysqualene [cytoplasm] | several | - | - | -
r_2063: tetracosanoyl-CoA transport | tetracosanoyl-CoA [cytoplasm] <-> tetracosanoyl-CoA [endoplasmic reticulum] | several | - | - | -
r_2094: water diffusion | H2O [cytoplasm] <-> H2O [endoplasmic reticulum] | several | - | AQY2 or AQY1 | -
r_4055: long-chain base transport | long-chain base backbone [endoplasmic reticulum] -> long-chain base backbone [cytoplasm] | several | - | - | -
r_4056: long-chain base phosphate transport | long-chain base phosphate backbone [endoplasmic reticulum] -> long-chain base phosphate backbone [cytoplasm] | several | - | - | -
r_4181: Manganese-transporting ATPase 1 (EC 3.6.3.-) | ATP [cytoplasm] + H2O [cytoplasm] + Mn(2+) [cytoplasm] <-> ADP [cytoplasm] + H+ [cytoplasm] + phosphate [cytoplasm] + Mn(2+) [endoplasmic reticulum] | several | 3.6.3.- | SPF1 | -
r_4602: acetate transport | acetate [cytoplasm] <-> acetate [endoplasmic reticulum] | several | - | - | -
r_4606: O-phosphoethanolamine transport | H+ [cytoplasm] + O-phosphoethanolamine [cytoplasm] <-> H+ [endoplasmic reticulum] + O-phosphoethanolamine [endoplasmic reticulum] | several | - | - | -
r_4616: UMP transport | UMP [cytoplasm] <-> UMP [endoplasmic reticulum] | several | - | - | -
r_4618: glutathione transport | glutathione [cytoplasm] <-> glutathione [endoplasmic reticulum] | several | - | - | -
r_4627: UDP-D-glucose transport | UDP-D-glucose [cytoplasm] <-> UDP-D-glucose [endoplasmic reticulum] | several | - | - | -

Genes: AQY2, AQY1, SPF1